Inositol phosphate metabolism - Treponema sp. OMZ 803
KEGG pathway trp00562
Organism: Treponema sp. OMZ 803 (Prokaryotes > Bacteria > Spirochaetota > Treponema)
Derived from the reference map by orthology, which does not show that the pathway is active here.
Only part of this genome's gene assignments is listed here.
Class: Metabolism > Carbohydrate metabolism

Reactions:
* myo-Inositol <=> 2,4,6/3,5-Pentahydroxycyclohexanone. myo-Inositol + NAD+ <=> 2,4,6/3,5-Pentahydroxycyclohexanone + NADH + H+ (R01183, EC 1.1.1.18). Catalysed by myo-inositol 2-dehydrogenase / D-chiro-inositol 1-dehydrogenase: iolG (ABH09_00305), iolG (ABH09_00345).
* 2,4,6/3,5-Pentahydroxycyclohexanone <=> 3D-3,5/4-Trihydroxycyclohexane-1,2-dione. 2,4,6/3,5-Pentahydroxycyclohexanone <=> 3D-3,5/4-Trihydroxycyclohexane-1,2-dione + H2O (R02782, EC 4.2.1.44). Catalysed by inosose dehydratase: iolE (ABH09_00295).
* 2-Deoxy-5-keto-D-gluconic acid => 2-Deoxy-5-keto-D-gluconic acid 6-phosphate. 2-Deoxy-5-keto-D-gluconic acid + ATP <=> 2-Deoxy-5-keto-D-gluconic acid 6-phosphate + ADP (R05661, EC 2.7.1.92). Catalysed by 5-dehydro-2-deoxygluconokinase: iolC (ABH09_00315).
* Glycerone phosphate => D-Glyceraldehyde 3-phosphate. D-Glyceraldehyde 3-phosphate <=> Glycerone phosphate (R01015, EC 5.3.1.1). Catalysed by triosephosphate isomerase (TIM): ABH09_06820.
* 1D-chiro-Inositol <=> 1-Keto-D-chiro-inositol. 1D-chiro-Inositol + NAD+ <=> 1-Keto-D-chiro-inositol + NADH + H+ (R09951, EC 1.1.1.369). Catalysed by myo-inositol 2-dehydrogenase / D-chiro-inositol 1-dehydrogenase: iolG.
